Phosphatidylcholine Biosynthesis PC(20:0/22:0) (SMP0080720, PW081736)

Organism: Bos taurus
Category: Metabolic
Propagated by homology from PW015454

Description
Phosphatidylcholines (PC) are a class of phospholipids that incorporate a phosphocholine headgroup into a diacylglycerol backbone. They are the most abundant phospholipid in eukaryotic cell membranes and has both structural and signalling roles. In eukaryotes, there exist two phosphatidylcholine biosynthesis pathways: the Kennedy pathway and the methylation pathway. The Kennedy pathway begins with the direct phosphorylation of free choline into phosphocholine followed by conversion into CDP-choline and subsequently phosphatidylcholine. It is the major synthesis route in animals. The methylation pathway involves the 3 successive methylations of phosphatidylethanolamine to form phosphatidylcholine. The first reaction of the Kennedy pathway involves the cytosol-localized enzyme choline/ethanolamine kinase catalyzing the conversion of choline into phosphocholine. Second, choline-phosphate cytidylyltransferase, localized to the endoplasmic reticulum membrane, catalyzes the conversion of phosphocholine to CDP-choline. Last, choline/ethanolaminephosphotransferase catalyzes phosphatidylcholine biosynthesis from CDP-choline. It requires either magnesium or manganese ions as cofactors. A parallel Kennedy pathway forms phosphatidylethanolamine from ethanolamine - the only difference being a different enzyme, ethanolamine-phosphate cytidylyltransferase, catalyzing the second step. Phosphatidylethanolamine is also synthesized from phosphatidylserine in the mitochondrial membrane by phosphatidylserine decarboxylase. Phosphatidylethanolamine funnels into the methylation pathway in which phosphatidylethanolamine N-methyltransferase (PEMT) then catalyzes three sequential N-methylation steps to convert phosphatidylethanolamine to phosphatidylcholine. PEMT uses S-adenosyl-L-methionine as a methyl donor.

Proteins
Phosphatidylethanolamine N-methyltransferase (PEMT, Q7YRH6); Phosphatidylserine decarboxylase proenzyme, mitochondrial (PISD, Q58DH2); Ethanolamine-phosphate cytidylyltransferase (PCYT2, Q5EA75); Choline kinase alpha (CHKA, F1MI39); Ethanolaminephosphotransferase 1 (SELENOI, Q17QM4)

Metabolites
Adenosine diphosphate; Adenosine triphosphate; CDP-Choline; CDP-Ethanolamine; Carbon dioxide; Choline; Cytidine monophosphate; Cytidine triphosphate; DG(20:0/22:0/0:0); Ethanolamine; Hydrogen Ion; O-Phosphoethanolamine; PC(20:0/22:0); PE(20:0/22:0); PE-NMe(20:0/22:0); PE-NMe2(20:0/22:0); PS(20:0/22:0); Phosphorylcholine; Pyrophosphate; S-Adenosylhomocysteine; S-Adenosylmethionine

Reactions
1. PS(20:0/22:0) => Carbon dioxide + PE(20:0/22:0); catalysed by Phosphatidylserine decarboxylase proenzyme, mitochondrial (PISD)
2. Transport: PE(20:0/22:0) [Mitochondrial Inner Membrane] => PE(20:0/22:0) [Mitochondrial membrane]
3. Transport: PE(20:0/22:0) [Endoplasmic Reticulum Membrane] => PE(20:0/22:0) [Mitochondrial membrane]
4. PE(20:0/22:0) + S-Adenosylmethionine => S-Adenosylhomocysteine + PE-NMe(20:0/22:0); catalysed by Phosphatidylethanolamine N-methyltransferase (PEMT)
5. PE-NMe(20:0/22:0) + S-Adenosylmethionine => S-Adenosylhomocysteine + PE-NMe2(20:0/22:0); catalysed by Phosphatidylethanolamine N-methyltransferase (PEMT); EC 2.1.1.71
6. PE-NMe2(20:0/22:0) + S-Adenosylmethionine => S-Adenosylhomocysteine + PC(20:0/22:0); catalysed by Phosphatidylethanolamine N-methyltransferase (PEMT); EC 2.1.1.71
7. Transport: PC(20:0/22:0) [Endoplasmic Reticulum Membrane] => PC(20:0/22:0) [Mitochondrial membrane]
8. Ethanolamine + Adenosine triphosphate => Adenosine diphosphate + Hydrogen Ion + O-Phosphoethanolamine; catalysed by Choline kinase alpha (CHKA); EC 2.7.1.82
9. Cytidine triphosphate + O-Phosphoethanolamine => CDP-Ethanolamine + Pyrophosphate; catalysed by Ethanolamine-phosphate cytidylyltransferase (PCYT2); EC 2.7.7.14
10. CDP-Ethanolamine + DG(20:0/22:0/0:0) => Cytidine monophosphate + PE(20:0/22:0); catalysed by Ethanolaminephosphotransferase 1 (SELENOI)
11. Choline + Adenosine triphosphate => Adenosine diphosphate + Phosphorylcholine; catalysed by Choline kinase alpha (CHKA)
12. Cytidine triphosphate + Phosphorylcholine => CDP-Choline + Pyrophosphate; catalysed by Ethanolamine-phosphate cytidylyltransferase (PCYT2); EC 2.7.7.15
13. CDP-Choline + DG(20:0/22:0/0:0) => Cytidine monophosphate + PC(20:0/22:0) + Hydrogen Ion; catalysed by Ethanolaminephosphotransferase 1 (SELENOI)